Path2Models BMID000000142210: Glycolysis / Gluconeogenesis
Organism: Pantoea ananatis (strain AJ13355)
47 reactions and 60 genes.
The model assigns no subsystems; reactions are grouped by the KEGG pathway of their KEGG reaction, so a group may be only a fragment of its pathway. Arrows are two-way because the pipeline did not curate directions.

reaction | equation | compartment | EC | gene rule | PMID
D-fructose-1,6-bisphosphate D-glyceraldehyde-3-phosphate-lyase (glycerone-phosphate-forming) | D-fructofuranose 1,6-bisphosphate(4-) <=> D-glyceraldehyde 3-phosphate + glycerone phosphate | intracellular | 4.1.2.13 | PAJ_1195 or PAJ_1681 or PAJ_2430 or PAJ_2609 or PAJ_3712 | -
D-glyceraldehyde-3-phosphate:NAD+ oxidoreductase (phosphorylating) | H(+) + NADH(2-) + 3-phosphonato-D-glyceroyl phosphate(4-) <=> D-glyceraldehyde 3-phosphate + NAD(+) + phosphate | intracellular | 1.2.1.12, 1.2.1.13, 1.2.1.59 | PAJ_1431 | -
D-glyceraldehyde-3-phosphate aldose-ketose-isomerase | glycerone phosphate <=> D-glyceraldehyde 3-phosphate | intracellular | 5.3.1.1 | PAJ_3084 | -
D-glyceraldehyde-3-phosphate:NADP+ oxidoreductase (phosphorylating) | H(+) + 3-phosphonato-D-glyceroyl phosphate(4-) + NADPH <=> NADP(+) + D-glyceraldehyde 3-phosphate + phosphate | intracellular | 1.2.1.13, 1.2.1.59 | PAJ_1431 | -
Acetaldehyde:NADP+ oxidoreductase | H2O + NADP(+) + acetaldehyde <=> 2 H(+) + acetate + NADPH | intracellular | 1.2.1.3, 1.2.1.4, 1.2.1.5 | PAJ_0310 or PAJ_0902 | -
Acetaldehyde:NAD+ oxidoreductase | H2O + acetaldehyde + NAD(+) <=> 2 H(+) + NADH(2-) + acetate | intracellular | 1.17.1.4, 1.2.1.18, 1.2.1.19, 1.2.1.21, 1.2.1.22, 1.2.1.24, 1.2.1.28, 1.2.1.3, 1.2.1.31, 1.2.1.32, 1.2.1.36, 1.2.1.39, 1.2.1.41, 1.2.1.46, 1.2.1.47, 1.2.1.48, 1.2.1.5, 1.2.1.69, 1.2.1.8, 1.5.1.12 | PAJ_0310 or PAJ_0902 | -
Acetate:CoA ligase (AMP-forming) | diphosphate(3-) + AMP + acetyl-CoA(4-) <=> CoA + acetate + ATP | intracellular | 6.2.1.1 | PAJ_3452 | -
Acetate:CoA ligase (ADP-forming) | CoA + acetate + ATP <=> acetyl-CoA(4-) + ADP + phosphate | intracellular | 6.2.1.13 | PAJ_3452 | -
acetyl-CoA:enzyme N6-(dihydrolipoyl)lysine S-acetyltransferase | dihydrolipoylprotein + acetyl-CoA(4-) <=> CoA + [Dihydrolipoyllysine-residue acetyltransferase] S-acetyldihydrolipoyllysine | intracellular | 2.3.1.12 | PAJ_0092 or PAJ_0091 or PAJ_0093 | -
R03270 | H(+) + [Dihydrolipoyllysine-residue acetyltransferase] S-acetyldihydrolipoyllysine + Thiamine diphosphate <=> 2-Hydroxyethyl-ThPP + Enzyme N6-(lipoyl)lysine | intracellular | 1.2.4.1 | PAJ_0091 or PAJ_0092 or PAJ_0093 | -
pyruvate:thiamin diphosphate acetaldehydetransferase (decarboxylating) | H(+) + H(+) + pyruvate + Thiamine diphosphate <=> CO(2) + 2-Hydroxyethyl-ThPP | intracellular | 1.2.4.1, 2.2.1.6, 4.1.1.1 | PAJ_0091 or PAJ_0054 or PAJ_0055 or PAJ_3046 or PAJ_3047 or PAJ_p0040 or PAJ_0092 or PAJ_0093 | -
ATP:oxaloacetate carboxy-lyase (transphosphorylating;phosphoenolpyruvate-forming) | CO(2) + ADP + phosphoenolpyruvate <=> ATP + oxaloacetate | intracellular | 4.1.1.49 | PAJ_2904 or PAJ_3063 | -
GTP:oxaloacetate carboxy-lyase (adding GTP;phosphoenolpyruvate-forming) | H(+) + oxaloacetate + GTP <=> CO(2) + GDP(2-) + phosphoenolpyruvate | intracellular | 4.1.1.32 | PAJ_2904 or PAJ_3063 | -
pyruvate:ferredoxin 2-oxidoreductase (CoA-acetylating) | H(+) + CO(2) + reduced ferredoxin + acetyl-CoA(4-) <=> CoA + oxidized ferredoxin + pyruvate | intracellular | 1.2.7.-, 1.2.7.1 | PAJ_0091 or PAJ_0092 or PAJ_0093 or PAJ_0670 | -
ATP:pyruvate 2-O-phosphotransferase | pyruvate + ATP <=> H(+) + ADP + phosphoenolpyruvate | intracellular | 2.7.1.40 | PAJ_1069 or PAJ_1507 or PAJ_2149 or PAJ_1058 | -
2-phospho-D-glycerate hydro-lyase (phosphoenolpyruvate-forming) | H2O + phosphoenolpyruvate <=> 2-phospho-D-glycerate | intracellular | 4.2.1.11 | PAJ_2349 or PAJ_2526 | -
2-Phospho-D-glycerate 2,3-phosphomutase | 3-phospho-D-glycerate <=> 2-phospho-D-glycerate | intracellular | 5.4.2.1, 5.4.2.4 | PAJ_0521 or PAJ_2525 or PAJ_3785 | -
ITP:oxaloacetate carboxy-lyase (adding ITP; phosphoenolpyruvate-forming) | H(+) + CO(2) + phosphoenolpyruvate + IDP <=> ITP(3-) + oxaloacetate | intracellular | 4.1.1.32, 4.1.1.49 | PAJ_2904 or PAJ_3063 | -
(S)-Lactate:NAD+ oxidoreductase | H(+) + NADH(2-) + pyruvate <=> (S)-lactate + NAD(+) | intracellular | 1.1.1.27 | PAJ_0256 | -
ethanol:NAD+ oxidoreductase | H(+) + NADH(2-) + acetaldehyde <=> ethanol + NAD(+) | intracellular | 1.1.1.1, 1.1.1.6, 1.1.1.71, 1.1.1.78 | PAJ_0311 or PAJ_1411 or PAJ_1841 or PAJ_1939 or PAJ_2283 | -
Ethanol:NADP+ oxidoreductase | H(+) + NADPH + acetaldehyde <=> ethanol + NADP(+) | intracellular | 1.1.1.1, 1.1.1.184, 1.1.1.191, 1.1.1.2, 1.1.1.21, 1.1.1.215, 1.1.1.263, 1.1.1.265, 1.1.1.283, 1.1.1.71, 1.1.1.72, 1.1.1.79, 1.1.1.91 | PAJ_0311 or PAJ_1411 or PAJ_1841 or PAJ_1939 or PAJ_2283 | -
ethanol:cytochrome c oxidoreductase | 2 H(+) + 2 ferrocytochrome c + acetaldehyde <=> 2 ferricytochrome c + ethanol | intracellular | 1.1.2.8 | PAJ_0311 or PAJ_1411 or PAJ_1841 or PAJ_1939 or PAJ_2283 | -
ethanol:cytochrome c oxidoreductase | 2 H(+) + 2 a reduced cytochrome cL + acetaldehyde <=> ethanol + 2 Cytochrome cL | intracellular | 1.1.2.7 | PAJ_0311 or PAJ_1411 or PAJ_1841 or PAJ_1939 or PAJ_2283 | -
enzyme N6-(dihydrolipoyl)lysine:NAD+ oxidoreductase | H(+) + NADH(2-) + Enzyme N6-(lipoyl)lysine <=> dihydrolipoylprotein + NAD(+) | intracellular | 1.8.1.4 | PAJ_0093 or PAJ_0496 or PAJ_0497 or PAJ_0091 or PAJ_0092 | -
ATP:D-fructose-6-phosphate 1-phosphotransferase | H(+) + D-fructofuranose 1,6-bisphosphate(4-) + ADP <=> ATP + beta-D-fructofuranose 6-phosphate(2-) | intracellular | 2.7.1.11 | PAJ_1193 or PAJ_3087 or PAJ_2733 or PAJ_3079 | -
D-Fructose-1,6-bisphosphate 1-phosphohydrolase | H2O + D-fructofuranose 1,6-bisphosphate(4-) <=> beta-D-fructofuranose 6-phosphate(2-) + phosphate | intracellular | 3.1.3.11 | PAJ_2733 or PAJ_3079 or PAJ_1193 or PAJ_3087 | -
alpha-D-Glucose 6-phosphate ketol-isomerase | beta-D-fructofuranose 6-phosphate(2-) <=> alpha-D-glucose 6-phosphate(2-) | intracellular | 5.3.1.9 | PAJ_3406 | -
Protein-N(pai)-phosphohistidine:sugar N(pai)-phosphotransferase | 2 H(+) + alpha-D-glucose 6-phosphate(2-) + Protein histidine <=> D-glucopyranose + Protein N(pi)-phospho-L-histidine | intracellular | 2.7.1.69 | PAJ_0837 or PAJ_1362 or PAJ_2050 | -
Protein-N(pai)-phosphohistidine:sugar N(pai)-phosphotransferase | 2 H(+) + arbutin 6-phosphate + Protein histidine <=> hydroquinone O-beta-D-glucopyranoside + Protein N(pi)-phospho-L-histidine | intracellular | 2.7.1.69 | PAJ_1493 or PAJ_2050 or PAJ_p0065 | -
Protein-N(pai)-phosphohistidine:sugar N(pai)-phosphotransferase | 2 H(+) + salicin-6-phosphate + Protein histidine <=> salicin + Protein N(pi)-phospho-L-histidine | intracellular | 2.7.1.69 | PAJ_2050 or PAJ_p0065 | -
alpha-D-Glucose 1-phosphate 1,6-phosphomutase | alpha-D-glucose 6-phosphate(2-) <=> alpha-D-glucose 1-phosphate(2-) | intracellular | 5.4.2.10, 5.4.2.2, 5.4.2.5, 5.4.2.6, 5.4.2.8 | PAJ_0476 | -
alpha-D-glucose-1-phosphate phosphohydrolase | H2O + alpha-D-glucose 1-phosphate(2-) <=> phosphate + alpha-D-glucose | intracellular | 3.1.3.10 | PAJ_0730 | -
D-glucose 1-epimerase | beta-D-glucose <=> alpha-D-glucose | intracellular | 5.1.3.3 | PAJ_0522 | -
ATP:alpha-D-glucose 6-phosphotransferase | H(+) + alpha-D-glucose 6-phosphate(2-) + ADP <=> ATP + alpha-D-glucose | intracellular | 2.7.1.1, 2.7.1.2 | PAJ_2028 or PAJ_p0270 | -
Polyphosphate:D-glucose 6-phosphotransferase | an oligophosphate + alpha-D-glucose <=> an oligophosphate + alpha-D-glucose 6-phosphate(2-) | intracellular | 2.7.1.63 | PAJ_p0270 or PAJ_2028 | -
Polyphosphate:D-glucose 6-phosphotransferase | beta-D-glucose + an oligophosphate <=> an oligophosphate + beta-D-glucose 6-phosphate(2-) | intracellular | 2.7.1.63 | PAJ_p0270 or PAJ_2028 | -
D-glucose-6-phosphate aldose-ketose-isomerase | beta-D-fructofuranose 6-phosphate(2-) <=> beta-D-glucose 6-phosphate(2-) | intracellular | 5.3.1.9 | PAJ_3406 | -
ATP:beta-D-glucose 6-phosphotransferase | H(+) + beta-D-glucose 6-phosphate(2-) + ADP <=> beta-D-glucose + ATP | intracellular | 2.7.1.1, 2.7.1.2 | PAJ_2028 or PAJ_p0270 | -
ADP:D-glucose 6-phosphotransferase | H(+) + AMP + beta-D-glucose 6-phosphate(2-) <=> beta-D-glucose + ADP | intracellular | 2.7.1.147 | PAJ_2028 or PAJ_p0270 | -
alpha-D-Glucose 6-phosphate ketol-isomerase | alpha-D-glucose 6-phosphate(2-) <=> beta-D-glucose 6-phosphate(2-) | intracellular | 5.1.3.15, 5.3.1.9 | PAJ_3406 or PAJ_1432 | -
Arbutin 6-phosphate glucohydrolase | H2O + arbutin 6-phosphate <=> hydroquinone + beta-D-glucose 6-phosphate(2-) | intracellular | 3.2.1.86 | PAJ_0261 or PAJ_0906 or PAJ_2413 or PAJ_3223 or PAJ_p0066 | -
Salicin 6-phosphate glucohydrolase | H2O + salicin-6-phosphate <=> salicyl alcohol + beta-D-glucose 6-phosphate(2-) | intracellular | 3.2.1.86 | PAJ_0261 or PAJ_0906 or PAJ_2413 or PAJ_3223 or PAJ_p0066 | -
alpha-D-Glucose 6-phosphate phosphohydrolase | H2O + alpha-D-glucose 6-phosphate(2-) <=> phosphate + alpha-D-glucose | intracellular | 3.1.3.9 | PAJ_2028 or PAJ_p0270 | -
ADP:D-glucose 6-phosphotransferase | H(+) + AMP + alpha-D-glucose 6-phosphate(2-) <=> ADP + alpha-D-glucose | intracellular | 2.7.1.147 | PAJ_2028 or PAJ_p0270 | -
D-Glucose-1-phosphate:D-glucose-1-phosphate 6-phosphotransferase | alpha-D-glucose 1,6-bisphosphate(4-) + alpha-D-glucose <=> 2 alpha-D-glucose 1-phosphate(2-) | intracellular | 2.7.1.41 | PAJ_0730 | -
ADP:D-fructose-6-phosphate 1-phosphotransferase | H(+) + AMP + D-fructofuranose 1,6-bisphosphate(4-) <=> ADP + beta-D-fructofuranose 6-phosphate(2-) | intracellular | 2.7.1.146 | PAJ_1193 or PAJ_2733 or PAJ_3079 or PAJ_3087 | -
ATP:3-phospho-D-glycerate 1-phosphotransferase | 3-phosphonato-D-glyceroyl phosphate(4-) + ADP <=> 3-phospho-D-glycerate + ATP | intracellular | 2.7.2.3 | PAJ_2431 | -

Genes: PAJ_1195, PAJ_1681, PAJ_2430, PAJ_2609, PAJ_3712, PAJ_0310, PAJ_0902, PAJ_0311, PAJ_1411, PAJ_1841, PAJ_1939, PAJ_2283, PAJ_0091, PAJ_0054, PAJ_0055, PAJ_3046, PAJ_3047, PAJ_p0040, PAJ_0092, PAJ_0093, PAJ_1069, PAJ_1507, PAJ_2149, PAJ_1058, PAJ_2349, PAJ_2526, PAJ_0521, PAJ_2525, PAJ_3785, PAJ_1431, PAJ_3084, PAJ_1193, PAJ_3087, PAJ_2733, PAJ_3079, PAJ_0837, PAJ_1362, PAJ_2050, PAJ_3406, PAJ_0476, PAJ_2028, PAJ_p0270, PAJ_1432, PAJ_0522, PAJ_0730, PAJ_0496, PAJ_0497, PAJ_2431, PAJ_1493, PAJ_p0065, PAJ_0261, PAJ_0906, PAJ_2413, PAJ_3223, PAJ_p0066, PAJ_2904, PAJ_3063, PAJ_3452, PAJ_0256, PAJ_0670